One subsystem of Path2Models BMID000000142145, a genome-scale metabolic model of Chlamydia trachomatis L2/434/Bu(i): 8 reactions and 4 genes.
The model assigns no subsystems; reactions are grouped by the KEGG pathway of their KEGG reaction, so a group may be only a fragment of its pathway. Arrows are two-way because the pipeline did not curate directions.

1. 5,10-Methylenetetrahydrofolate:glycine hydroxymethyltransferase, EC 2.1.2.1
   (6R)-5,10-methylenetetrahydrofolate + H2O + glycine <-> L-serine + (6S)-5,6,7,8-tetrahydrofolate  (intracellular)
   Genes: MetaCyc_GJU4_458_MONOMER

2. (S)-malate:NAD+ oxidoreductase, EC 1.1.1.299, 1.1.1.37, 1.1.1.38
   H(+) + NADH(2-) + oxaloacetate <-> NAD(+) + (S)-malate  (intracellular)

3. D-fructose-1,6-bisphosphate D-glyceraldehyde-3-phosphate-lyase (glycerone-phosphate-forming), EC 4.1.2.13
   D-fructofuranose 1,6-bisphosphate(4-) <-> D-glyceraldehyde 3-phosphate + glycerone phosphate  (intracellular)
   Genes: MetaCyc_GJU4_226_MONOMER

4. D-Fructose-1,6-bisphosphate 1-phosphohydrolase, EC 3.1.3.11
   H2O + D-fructofuranose 1,6-bisphosphate(4-) <-> beta-D-fructofuranose 6-phosphate(2-) + phosphate  (intracellular)

5. 2-Phospho-D-glycerate 2,3-phosphomutase, EC 5.4.2.1, 5.4.2.4
   3-phospho-D-glycerate <-> 2-phospho-D-glycerate  (intracellular)
   Genes: MetaCyc_GJU4_763_MONOMER

6. 2-phospho-D-glycerate hydro-lyase (phosphoenolpyruvate-forming), EC 4.2.1.11
   H2O + phosphoenolpyruvate <-> 2-phospho-D-glycerate  (intracellular)
   Genes: MetaCyc_GJU4_618_MONOMER

7. pyruvate:ferredoxin 2-oxidoreductase (CoA-acetylating), EC 1.2.7.-, 1.2.7.1
   H(+) + CO(2) + reduced ferredoxin + acetyl-CoA(4-) <-> CoA + oxidized ferredoxin + pyruvate  (intracellular)

8. ATP:pyruvate,water phosphotransferase, EC 2.7.9.2
   H2O + pyruvate + ATP <-> 2 H(+) + AMP + phosphoenolpyruvate + phosphate  (intracellular)

Subsystem: Methane metabolism